EMBL GEMs Actinomyces urogenitalis DSM 15434: Murein Biosynthesis
Organism: Actinomyces urogenitalis DSM 15434
8 reactions and 5 genes.
The model file names no subsystems; reactions are grouped by the subsystem or pathway that their identifiers have in BiGG, VMH, KEGG or MetaCyc, so a group may be only a fragment of its pathway.

reaction | equation | compartment | EC | gene rule | PMID
Murein polymerizing transglycosylase | 2 Undecaprenyl-diphospho-N-acetylmuramoyl-(N-acetylglucosamine)-L-ala-D-glu-meso-2,6-diaminopimeloyl-D-ala-D-ala [cytosol] -> 2 H+ [cytosol] + 2 Undecaprenyl diphosphate [cytosol] + Two linked disacharide pentapeptide murein units (uncrosslinked, middle of chain) [periplasm] | several | - | WP_006547978.1 or WP_040319547.1 or WP_081449131.1 | -
Murein crosslinking transpeptidase 1A:(A2pm->D-ala) (periplasm) | Two linked disacharide pentapeptide murein units (uncrosslinked, middle of chain) -> D-Alanine + Two disacharide linked murein units, pentapeptide crosslinked tetrapeptide (A2pm->D-ala) (middle of chain) | periplasm | - | CYJ26_RS08925 or WP_081449131.1 | -
Murein D,D-carboxypeptidase (murein5px4p) (periplasm) | H2O + Two disacharide linked murein units, pentapeptide crosslinked tetrapeptide (A2pm->D-ala) (middle of chain) -> D-Alanine + Two disacharide linked murein units, tetrapeptide corsslinked tetrapeptide (A2pm->D-ala) (middle of chain) | periplasm | 3.4.16.4 | WP_006548264.1 | -
Murein D,D-carboxypeptidase (murein5p5p) (periplasm) | H2O + Two linked disacharide pentapeptide murein units (uncrosslinked, middle of chain) -> D-Alanine + Two linked disacharide pentapeptide and tetrapeptide murein units (uncrosslinked, middle of chain) | periplasm | 3.4.16.4 | WP_006548264.1 | -
Murein D,D-carboxypeptidase (murein5p4p) (periplasm) | H2O + Two linked disacharide pentapeptide and tetrapeptide murein units (uncrosslinked, middle of chain) -> D-Alanine + Two linked disacharide tetrapeptide murein units (uncrosslinked, middle of chain) | periplasm | 3.4.16.4 | WP_006548264.1 | -
Murein polymerizing transglycosylase 2 (three linked units) | Undecaprenyl-diphospho-N-acetylmuramoyl-(N-acetylglucosamine)-L-ala-D-glu-meso-2,6-diaminopimeloyl-D-ala-D-ala [cytosol] + Two linked disacharide pentapeptide murein units (uncrosslinked, middle of chain) [periplasm] -> H+ [cytosol] + Undecaprenyl diphosphate [cytosol] + Three linked disacharide pentapeptide murein units (uncrosslinked, middle of chain) [periplasm] | several | - | WP_081449131.1 | -
Murein crosslinking transpeptidase 1A:(A2pm->D-ala) (periplasm) | Three linked disacharide pentapeptide murein units (uncrosslinked, middle of chain) -> 2 D-Alanine + Three disacharide linked murein units (pentapeptide crosslinked tetrapeptide (A2pm->D-ala) tetrapeptide corsslinked tetrapeptide (A2pm->D-ala)) (middle of chain) | periplasm | - | CYJ26_RS08925 or WP_081449131.1 | -
Murein D,D-carboxypeptidase (murein5px4px4p) (periplasm) | H2O + Three disacharide linked murein units (pentapeptide crosslinked tetrapeptide (A2pm->D-ala) tetrapeptide corsslinked tetrapeptide (A2pm->D-ala)) (middle of chain) -> D-Alanine + Three disacharide linked murein units (tetrapeptide crosslinked tetrapeptide (A2pm->D-ala) & tetrapeptide corsslinked tetrapeptide (A2pm->D-ala)) (middle of chain) | periplasm | 3.4.16.4 | WP_006548264.1 | -